One subsystem of AGORA2 Clostridium difficile CD196, a genome-scale metabolic model of Clostridium difficile CD196, version 2.01: 3 reactions.

1. a-galactosidase (stachyose), EC 3.2.1.22
   H2O + Stachyose <=> D-Galactose + Raffinose  (cytosol)

2. raffinose hydrolyzing enzyme, EC 3.2.1.26
   H2O + Raffinose => D-Fructose + Melibiose  (cytosol)

3. a-galactosidase (melibiose), EC 3.2.1.22
   H2O + Melibiose => D-Galactose + D-glucose  (cytosol)

Subsystem: Plant polysaccharide degradation